A KEGG organism pathway
Organism: Wolbachia endosymbiont of Drosophila innubila (Prokaryotes > Bacteria > Alphaproteobacteria > Wolbachia)
Derived from the reference map by orthology, which does not show that the pathway is active here.

## Reaction sequence 1 (genes listed for only part of it)
Step 1: GTP => 2,5-Diamino-6-(5-phospho-D-ribosylamino)pyrimidin-4(3H)-one. GTP + 4 H2O <=> Formate + 2,5-Diamino-6-(5-phospho-D-ribosylamino)pyrimidin-4(3H)-one + 2 Orthophosphate (R00425, EC 3.5.4.25). Catalysed by GTP cyclohydrolase II: J4T77_00020.
Step 2: 2,5-Diamino-6-(5-phospho-D-ribosylamino)pyrimidin-4(3H)-one => Dihydroneopterin phosphate. Reaction R11072. No gene is listed for this step.
Step 3: Dihydroneopterin phosphate => 7,8-Dihydroneopterin. Reaction R04621. No gene is listed for this step.
Step 4: 7,8-Dihydroneopterin => 6-(Hydroxymethyl)-7,8-dihydropterin. 7,8-Dihydroneopterin <=> Glycolaldehyde + 6-(Hydroxymethyl)-7,8-dihydropterin (R03504, EC 4.1.2.25). Catalysed by 7,8-dihydroneopterin aldolase/epimerase/oxygenase: J4T77_04445.
Step 5: 6-(Hydroxymethyl)-7,8-dihydropterin => 6-Hydroxymethyl-7,8-dihydropterin diphosphate. ATP + 6-(Hydroxymethyl)-7,8-dihydropterin <=> AMP + 6-Hydroxymethyl-7,8-dihydropterin diphosphate (R03503, EC 2.7.6.3). Catalysed by 2-amino-4-hydroxy-6-hydroxymethyldihydropteridine diphosphokinase / dihydropteroate synthase: folP (J4T77_04450).
Step 6: From the product of step 4: 6-(Hydroxymethyl)-7,8-dihydropterin => Dihydropteroate. 6-(Hydroxymethyl)-7,8-dihydropterin + 4-Aminobenzoate <=> Dihydropteroate + H2O (R03066, EC 2.5.1.15). Catalysed by 2-amino-4-hydroxy-6-hydroxymethyldihydropteridine diphosphokinase / dihydropteroate synthase: folP.
Step 7: From the product of step 5: 6-Hydroxymethyl-7,8-dihydropterin diphosphate => Dihydropteroate. 6-Hydroxymethyl-7,8-dihydropterin diphosphate + 4-Aminobenzoate <=> Diphosphate + Dihydropteroate (R03067, EC 2.5.1.15). Catalysed by 2-amino-4-hydroxy-6-hydroxymethyldihydropteridine diphosphokinase / dihydropteroate synthase: folP.
Step 8: Dihydropteroate => Dihydrofolate. ATP + Dihydropteroate + L-Glutamate <=> ADP + Orthophosphate + Dihydrofolate (R02237, EC 6.3.2.12, 6.3.2.17). Catalysed by dihydrofolate synthase / folylpolyglutamate synthase: J4T77_04575.
Step 9: Dihydrofolate <=> Tetrahydrofolate. Tetrahydrofolate + NAD+ <=> Dihydrofolate + NADH + H+ (R00936, EC 1.5.1.3). Catalysed by dihydrofolate reductase: J4T77_04455. Alternatively: Tetrahydrofolate + NADP+ <=> Dihydrofolate + NADPH + H+ (R00939, EC 1.5.1.3). Catalysed by dihydrofolate reductase: J4T77_04455.

## Further reactions
* 7,8-Dihydroneopterin => 7,8-Dihydroxanthopterin. 7,8-Dihydroneopterin + Oxygen <=> 7,8-Dihydroxanthopterin + Formate + Glycolaldehyde (R11037, EC 1.13.11.81). Catalysed by 7,8-dihydroneopterin aldolase/epimerase/oxygenase: J4T77_04445.
* 7,8-Dihydroneopterin <=> 7,8-Dihydromonapterin (R11073, EC 5.1.99.8). Catalysed by 7,8-dihydroneopterin aldolase/epimerase/oxygenase: J4T77_04445.
* Dihydrofolate <=> Folate. Dihydrofolate + NAD+ <=> Folate + NADH + H+ (R02235, EC 1.5.1.3). Catalysed by dihydrofolate reductase: J4T77_04455.
* Folate => Tetrahydrofolate. Tetrahydrofolate + 2 NAD+ <=> Folate + 2 NADH + 2 H+ (R00937, EC 1.5.1.3). Catalysed by dihydrofolate reductase: J4T77_04455.
* Tetrahydrofolate <=> THF-L-glutamate. ATP + Tetrahydrofolate + L-Glutamate <=> ADP + Orthophosphate + THF-L-glutamate (R00942, EC 6.3.2.17). Catalysed by dihydrofolate synthase / folylpolyglutamate synthase: J4T77_04575.
* Folate => Tetrahydrofolate. Tetrahydrofolate + 2 NADP+ <=> Folate + 2 NADPH + 2 H+ (R00940, EC 1.5.1.3). Catalysed by dihydrofolate reductase: J4T77_04455.
* Dihydrofolate <=> Folate. Dihydrofolate + NADP+ <=> Folate + NADPH + H+ (R02236, EC 1.5.1.3). Catalysed by dihydrofolate reductase: J4T77_04455.
* 7,8-Dihydrobiopterin => Tetrahydrobiopterin. Tetrahydrobiopterin + NADP+ <=> 7,8-Dihydrobiopterin + NADPH + H+ (R11765, EC 1.5.1.3). Catalysed by dihydrofolate reductase: J4T77_04455.
* THF-polyglutamate <=> THF-polyglutamate. ATP + THF-polyglutamate(n) + L-Glutamate <=> ADP + Orthophosphate + THF-polyglutamate(n+1) (R04241, EC 6.3.2.17). Catalysed by dihydrofolate synthase / folylpolyglutamate synthase: J4T77_04575.

## Compounds on the reference map, across all species
GTP; Tetrahydrofolate; 5-Phospho-alpha-D-ribose 1-diphosphate; 4-Hydroxybenzoate; Chorismate; Glycolaldehyde; Dihydrobiopterin; Tetrahydrobiopterin; Dihydrofolate; Folate; 4-Aminobenzoate; Sepiapterin; Dihydropteroate; 5,6,7,8-Tetrahydromethanopterin; 6-(Hydroxymethyl)-7,8-dihydropterin; 2,5-Diamino-6-(5-phospho-D-ribosylamino)pyrimidin-4(3H)-one; Pyrimidodiazepine; 7,8-Dihydrobiopterin; THF-polyglutamate; 6-Pyruvoyltetrahydropterin; 6-Lactoyl-5,6,7,8-tetrahydropterin; 6-Hydroxymethyl-7,8-dihydropterin diphosphate; 7,8-Dihydroneopterin; 7,8-Dihydroneopterin 3'-triphosphate; Formamidopyrimidine nucleoside triphosphate; 2,5-Diaminopyrimidine nucleoside triphosphate; Molybdopterin; Dihydroneopterin phosphate; Neopterin; 7,8-Dihydromethanopterin; 2,5-Diamino-6-(5'-triphosphoryl-3',4'-trihydroxy-2'-oxopentyl)-amino-4-oxopyrimidine; Biopterin; THF-L-glutamate; 4-Amino-4-deoxychorismate; 4a-Hydroxytetrahydrobiopterin; 7-Cyano-7-carbaguanine; 7-Aminomethyl-7-carbaguanine; Molybdoenzyme molybdenum cofactor; Precursor Z; Tetrahydrosarcinapterin; Adenylated molybdopterin; Guanylyl molybdenum cofactor; 6-Carboxy-5,6,7,8-tetrahydropterin; 7-Carboxy-7-carbaguanine; L-threo-Tetrahydrobiopterin; 4-(beta-D-Ribofuranosyl)aniline 5'-phosphate; N-[(7,8-Dihydropterin-6-yl)methyl]-4-(beta-D-ribofuranosyl)aniline 5'-phosphate; 7,8-Dihydroneopterin 2'-phosphate; 7,8-Dihydroneopterin 2',3'-cyclic phosphate; 5,6,7,8-Tetrahydromonapterin; 7,8-Dihydromonapterin; 7,8-Dihydroxanthopterin; 7,8-Dihydromonapterin 3'-triphosphate; 4-(beta-D-Ribofuranosyl)phenol 5'-phosphate; (8S)-3',8-Cyclo-7,8-dihydroguanosine 5'-triphosphate; Cytidylyl molybdenum cofactor; Thio-molybdenum cofactor; 6-(1'-Hydroxy-2'-oxopropyl)-tetrahydropterin

The pathway described above: Folate biosynthesis - Wolbachia endosymbiont of Drosophila innubila
KEGG pathway weh00790
Class: Metabolism > Metabolism of cofactors and vitamins

## Related pathways
* Purine metabolism; Phenylalanine, tyrosine and tryptophan biosynthesis; One carbon pool by folate; Methane metabolism
